C_symbiosum (DriesClose/Validation-PaRMMoSaHN): THRBIOSYN-GS
Organism: an organism or community that the file does not name
7 reactions and 4 genes.

- ATP + L-Aspartate <=> ADP + 4-Phospho-L-aspartate in the cytosol. ATP:L-aspartate 4-phosphotransferase (EC 2.7.2.4), encoded by NOEMGP_10365.
- Phosphate + NADP + L-Aspartate4-semialdehyde <=> H+ + NADPH + 4-Phospho-L-aspartate in the cytosol. L-Aspartate-4-semialdehyde:NADP+ oxidoreductase (phosphorylating) (EC 1.2.1.11), encoded by NOEMGP_01445.
- H+ + NADH + L-Aspartate4-semialdehyde => NAD + L-Homoserine in the cytosol. L-Homoserine:NAD+ oxidoreductase (EC 1.1.1.3), encoded by NOEMGP_10370.
- ATP + L-Homoserine => H+ + ADP + O-Phospho-L-homoserine in the cytosol. ATP:L-homoserine O-phosphotransferase (EC 2.7.1.39), no gene assigned.
- H2O + O-Phospho-L-homoserine <=> Phosphate + L-Threonine in the cytosol. O-phospho-L-homoserine phosphate-lyase (adding water;L-threonine-forming) (EC 4.2.3.1), encoded by NOEMGP_08650.
- H+ + NADPH + L-Aspartate4-semialdehyde => NADP + L-Homoserine in the cytosol. L-Homoserine:NADP+ oxidoreductase (EC 1.1.1.3), encoded by NOEMGP_10370.
- H2O + 4-(Phosphonooxy)-threonine <=> Phosphate + 4-Hydroxy-L-threonine in the cytosol. O-Phospho-4-hydroxy-L-threonine phospho-lyase (adding water) (EC 4.2.3.1), encoded by NOEMGP_08650.

Genes: NOEMGP_10365, NOEMGP_08650, NOEMGP_10370, NOEMGP_01445